Amino acids and related molecules in Vibrio natriegens
Subsystem of Vibrio-natriegens-CCUG16371-LB-M9 (27410/27410-2020-group-project-group-7_vibrio-natriegens), a genome-scale metabolic model of Vibrio natriegens. It holds 8 reactions and 3 genes.
The model file names no subsystems; reactions are grouped by the subsystem or pathway that their identifiers have in BiGG, VMH, KEGG or MetaCyc, so a group may be only a fragment of its pathway.

1. Gamma glutamyltransferase, EC 3.4.19, 3.4.19.13
   Reduced glutathione + H2O <=> Cys-Gly + L-Glutamate  (extracellular space)
   Genes: WP_065303021.1

2. Sulfinoalanine decarboxylase, EC 4.1.1.15, 4.1.1.29
   L-Cysteate => CO2 + Taurine  (cytosol)

3. O succinylhomoserine lyase  methanethiol, EC 4.2.99.9
   O-Succinyl-L-homoserine + Methanethiol => H+ + L-Methionine + Succinate  (cytosol)

4. L methionine R oxide  H2O2
   Hydrogen peroxide + L-Methionine => H2O + L methionine R oxide  (cytosol)
   Genes: WP_065303241.1

5. L methionine R oxide reductase  trdrd
   Reduced thioredoxin + L methionine R oxide => H2O + L-Methionine + Oxidized thioredoxin  (cytosol)
   Genes: WP_065303241.1

6. L methionine S oxide reductase  H2O2
   Hydrogen peroxide + L-Methionine => H2O + L Methionine S oxide  (cytosol)
   Genes: WP_065303241.1

7. L methionine S oxide reductase  trdrd, EC 1.8.4.13, 1.8.4.14
   Reduced thioredoxin + L Methionine S oxide => H2O + L-Methionine + Oxidized thioredoxin  (cytosol)
   Genes: WP_065303241.1

8. Tryptophanase  L cysteine, EC 4.4.1.1, 4.4.1.28, 4.4.1.8
   L-Cysteine + H2O => H+ + Hydrogen sulfide + Ammonium + Pyruvate  (cytosol)
   Genes: WP_065303100.1

Genes: WP_065303021.1, WP_065303241.1, WP_065303100.1